One subsystem of Lactobacillus casei UW4 (Tjmoutinho/Lactobacillus), a genome-scale metabolic model of Lacticaseibacillus casei UW4: 3 reactions and 3 genes.
The model file names no subsystems; reactions are grouped by the subsystem or pathway that their identifiers have in BiGG, VMH, KEGG or MetaCyc, so a group may be only a fragment of its pathway.

reaction | equation | compartment | EC | gene rule | PMID
glutamate racemase | L-Glutamate <-> D-Glutamate | cytosol | 5.1.1.3 | 1051661_._4_._peg_._845 or 1051661_._4_._peg_._2398 | -
UDP-N-acetylmuramoyl-L-alanine:D-glutamate ligase(ADP-forming) | ATP + D-Glutamate + UDP-N-acetylmuramoyl-L-alanine -> ADP + Phosphate + H+ + UDP-N-acetylmuramoyl-L-alanyl-D-glutamate | cytosol | 6.3.2.9 | 1051661_._4_._peg_._647 | -
UDP-N-acetylmuramate:L-alanine ligase (ADP-forming) | ATP + L-Alanine + UDP-MurNAc -> ADP + Phosphate + H+ + UDP-N-acetylmuramoyl-L-alanine | cytosol | 6.3.2.8 | - | -

Genes: 1051661_._4_._peg_._647, 1051661_._4_._peg_._845, 1051661_._4_._peg_._2398

Subsystem: D-Glutamine and D-glutamate metabolism